Cardiolipin Biosynthesis CL(i-13:0/a-15:0/i-17:0/i-21:0)[rac] (SMP0364728)

Organism: Homo sapiens
Category: Metabolite Pathway / Metabolic

Summary:
Cardiolipin (CL) is an important component of the inner mitochondrial membrane where it constitutes about 20% of the total lipid composition. It is essential for the optimal function of numerous enzymes that are involved in mitochondrial energy metabolism (Wikipedia). Cardiolipin biosynthesis occurs mainly in the mitochondria, but there also exists an alternative synthesis route for CDP-diacylglycerol that takes place in the endoplasmic reticulum. This second route may supplement this pathway. All membrane-localized enzymes are coloured dark green in the image. First, dihydroxyacetone phosphate (or glycerone phosphate) from glycolysis is used by the cytosolic enzyme glycerol-3-phosphate dehydrogenase [NAD(+)] to synthesize sn-glycerol 3-phosphate. Second, the mitochondrial outer membrane enzyme glycerol-3-phosphate acyltransferase esterifies an acyl-group to the sn-1 position of sn-glycerol 3-phosphate to form 1-acyl-sn-glycerol 3-phosphate (lysophosphatidic acid or LPA). Third, the enzyme 1-acyl-sn-glycerol-3-phosphate acyltransferase converts LPA into phosphatidic acid (PA or 1,2-diacyl-sn-glycerol 3-phosphate) by esterifying an acyl-group to the sn-2 position of the glycerol backbone. PA is then transferred to the inner mitochondrial membrane to continue cardiolipin synthesis. Fourth, magnesium-dependent phosphatidate cytidylyltransferase catalyzes the conversion of PA into CDP-diacylglycerol. Fifth, CDP-diacylglycerol--glycerol-3-phosphate 3-phosphatidyltransferase synthesizes phosphatidylglycerophosphate (PGP). Sixth, phosphatidylglycerophosphatase and protein-tyrosine phosphatase dephosphorylates PGP to form phosphatidylglycerol (PG). Last, cardiolipin synthase catalyzes the synthesis of cardiolipin by transferring a phosphatidyl group from a second CDP-diacylglycerol to PG. It requires a divalent metal cation cofactor.

Reactions among these elements:
1. Dihydroxyacetone phosphate + NADH => Glycerol 3-phosphate + NAD; catalysed by Glycerol-3-phosphate dehydrogenase [NAD(+)], cytoplasmic (GPD1)
2. Isotridecanoyl-CoA + Glycerol 3-phosphate => Coenzyme A + LysoPA(i-13:0/0:0); catalysed by Glycerol-3-phosphate acyltransferase (GPAM)
3. LysoPA(i-13:0/0:0) + Anteisopentadecanoyl-CoA => PA(i-13:0/a-15:0) + Coenzyme A; catalysed by 1-Acyl-sn-glycerol-3-phosphate acyltransferase epsilon (AGPAT5)
4. Cytidine triphosphate + PA(i-13:0/a-15:0) => Pyrophosphate + CDP-DG(i-13:0/a-15:0); catalysed by Phosphatidate cytidylyltransferase 2 (CDS2)
5. CDP-DG(i-13:0/a-15:0) + Glycerol 3-phosphate => PGP(i-13:0/a-15:0) + Cytidine monophosphate; catalysed by CDP-diacylglycerol--glycerol-3-phosphate 3-phosphatidyltransferase, mitochondrial (PGS1)

Proteins:
Glycerol-3-phosphate dehydrogenase [NAD(+)], cytoplasmic (GPD1, P21695); 1-Acyl-sn-glycerol-3-phosphate acyltransferase epsilon (AGPAT5, Q9NUQ2); Phosphatidate cytidylyltransferase 2 (CDS2, O95674); CDP-diacylglycerol--glycerol-3-phosphate 3-phosphatidyltransferase, mitochondrial (PGS1, Q32NB8); Phosphatidylglycerophosphatase and protein-tyrosine phosphatase 1 (PTPMT1, Q8WUK0); Cardiolipin synthase (CRLS1, Q9UJA2); Glycerol-3-phosphate acyltransferase

Genes in the diagram:
GPAM

Metabolites:
Anteisopentadecanoyl-CoA; CDP-DG(i-13:0/a-15:0); CDP-DG(i-17:0/i-21:0); Coenzyme A; Cytidine monophosphate; Cytidine triphosphate; Dihydroxyacetone phosphate; Glycerol 3-phosphate; Hydrogen Ion; Isotridecanoyl-CoA; LysoPA(i-13:0/0:0); NAD; NADH; PA(i-13:0/a-15:0); PG(16:0/16:0); PGP(i-13:0/a-15:0); Phosphate; Pyrophosphate; Water

References:
PMID 16678169, PMID 21173190, PMID 22409430, PMID 18238778, PMID 16460752, PMID 24549054, PMID 7772607, PMID 14702039, PMID 17974005